Organism: Mus musculus
Category: Metabolic
Propagated by homology from PW018462

Summary
A triglyceride (TG, triacylglycerol, TAG, or triacylglyceride) is an ester derived from glycerol and three fatty acids. Triglycerides are the main constituents of body fat in humans and other animals, as well as vegetable fat. They are also present in the blood to enable the bidirectional transference of adipose fat and blood glucose from the liver, and are a major component of human skin oils (Wikipedia). De novo biosynthesis of triglycerides is also known as the phosphatidic acid pathway, and it is mainly associated with the liver and adipose tissue. All membrane-localized enzymes are coloured dark green in the image. First, dihydroxyacetone phosphate (or glycerone phosphate) from glycolysis is used by the cytosolic enzyme glycerol-3-phosphate dehydrogenase [NAD(+)] to synthesize sn-glycerol 3-phosphate. Second, the mitochondrial outer membrane enzyme glycerol-3-phosphate acyltransferase esterifies an acyl-group to the sn-1 position of sn-glycerol 3-phosphate to form 1-acyl-sn-glycerol 3-phosphate (lysophosphatidic acid or LPA). The next three steps are localized to the endoplasmic reticulum membrane. The enzyme 1-acyl-sn-glycerol-3-phosphate acyltransferase converts LPA into phosphatidic acid (1,2-diacyl-sn-glycerol 3-phosphate) by esterifying an acyl-group to the sn-2 position of the glycerol backbone. Next, magnesium-dependent phosphatidate phosphatase catalyzes the conversion of phosphatidic acid into diacylglycerol. Last, the enzyme diacylglycerol O-acyltransferase synthesizes triacylglycerol from diacylglycerol and a fatty acyl-CoA.

Reactions
1. NADH + Dihydroxyacetone phosphate + Hydrogen Ion => NAD + Glycerol 3-phosphate; catalysed by Glycerol-3-phosphate dehydrogenase [NAD(+)], cytoplasmic (Gpd1)
2. Pentadecanoyl-CoA + Glycerol 3-phosphate => Coenzyme A + LPA(15:0/0:0); catalysed by Glycerol-3-phosphate acyltransferase 1, mitochondrial (Gpam)
3. Transport: LPA(15:0/0:0) [Mitochondrial Outer Membrane] => LPA(15:0/0:0) [Endoplasmic Reticulum Membrane]
4. Clupanodonoyl-CoA + LPA(15:0/0:0) => Coenzyme A + PA(15:0/22:5(7Z,10Z,13Z,16Z,19Z)); catalysed by 1-acyl-sn-glycerol-3-phosphate acyltransferase beta (Agpat2)
5. Water + PA(15:0/22:5(7Z,10Z,13Z,16Z,19Z)) => DG(15:0/22:5(7Z,10Z,13Z,16Z,19Z)/0:0) + Phosphate; catalysed by Phosphatidate phosphatase LPIN1 (Lpin1)
6. Docosahexaenoyl-CoA + DG(15:0/22:5(7Z,10Z,13Z,16Z,19Z)/0:0) => Coenzyme A + TG(15:0/22:5(7Z,10Z,13Z,16Z,19Z)/22:6(4Z,7Z,10Z,13Z,16Z,19Z)); catalysed by Diacylglycerol O-acyltransferase 1 (Dgat1)

Linked pathways
Glycolysis via Dihydroxyacetone phosphate

Proteins
Diacylglycerol O-acyltransferase 1 (Dgat1, Q9Z2A7); Glycerol-3-phosphate acyltransferase 1, mitochondrial (Gpam, Q61586); Phosphatidate phosphatase LPIN1 (Lpin1, Q91ZP3); 1-acyl-sn-glycerol-3-phosphate acyltransferase beta (Agpat2, Q8K3K7); Glycerol-3-phosphate dehydrogenase [NAD(+)], cytoplasmic (Gpd1, P13707)

Metabolites
Clupanodonoyl-CoA; Coenzyme A; DG(15:0/22:5(7Z,10Z,13Z,16Z,19Z)/0:0); Dihydroxyacetone phosphate; Docosahexaenoyl-CoA; Glycerol 3-phosphate; Hydrogen Ion; LPA(15:0/0:0); NAD; NADH; PA(15:0/22:5(7Z,10Z,13Z,16Z,19Z)); Pentadecanoyl-CoA; Phosphate; TG(15:0/22:5(7Z,10Z,13Z,16Z,19Z)/22:6(4Z,7Z,10Z,13Z,16Z,19Z)); Water

References
PMID 8944226

Pathway: De Novo Triacylglycerol Biosynthesis TG(15:0/22:5(7Z,10Z,13Z,16Z,19Z)/22:6(4Z,7Z,10Z,13Z,16Z,19Z)) (SMP0065113, PW066123)